Terpenoid backbone biosynthesis in Clostridioides difficile 630
Subsystem of Clostridium difficile 630 (csbl/Jenior_CdifficileGENRE_2021), a genome-scale metabolic model of Clostridioides difficile 630. It holds 9 reactions and 8 genes.
The model file names no subsystems; reactions are grouped by the subsystem or pathway that their identifiers have in BiGG, VMH, KEGG or MetaCyc, so a group may be only a fragment of its pathway.

1. 1-Deoxy-D-xylulose-5-phosphate isomeroreductase, EC 1.1.1.267
   NADPH + H+ + 1-deoxy-D-xylulose5-phosphate → NADP + 2-C-methyl-D-erythritol4-phosphate  (cytosol)
   Genes: 272563.8.peg.2243

2. CTP: 2-C-Methyl-D-erythritol 4-phosphate cytidylyltransferase, EC 2.7.7.60
   CTP + 2-C-methyl-D-erythritol4-phosphate → PPi + 4--cytidine5-diphospho-2-C-methyl-D-erythritol  (cytosol)
   Genes: 272563.8.peg.56

3. ATP:4-(Cytidine 5'-diphospho)-2-C-methyl-D-erythritol 2-phosphotransferase, EC 2.7.1.148
   ATP + 4--cytidine5-diphospho-2-C-methyl-D-erythritol → ADP + H+ + 2-phospho-4--cytidine5-diphospho-2-C-methyl-D-erythritol  (cytosol)
   Genes: 272563.8.peg.3736

4. 2-Phospho-4-(cytidine 5'-diphospho)-2-C-methyl-D-erythritol CMP-lyase (cyclizing), EC 4.6.1.12
   2-phospho-4--cytidine5-diphospho-2-C-methyl-D-erythritol → CMP + 2-C-methyl-D-erythritol2-4-cyclodiphosphate  (cytosol)
   Genes: 272563.8.peg.57

5. (E)-4-hydroxy-3-methylbut-2-en-1-yl diphosphate reductase, EC 1.17.1.2
   NADH + H+ + 1-Hydroxy-2-methyl-2-butenyl 4-diphosphate → H2O + NAD + DMAPP  (cytosol)
   Genes: 272563.8.peg.1908

6. Geranyl-diphosphate synthase, EC 2.5.1.1
   Isopentenyldiphosphate + DMAPP → PPi + H+ + Geranyldiphosphate  (cytosol)
   Genes: 272563.8.peg.1264

7. Geranyl-diphosphate:isopentenyl-diphosphate geranyltrans-transferase, EC 2.5.1.10
   Isopentenyldiphosphate + Geranyldiphosphate → PPi + H+ + Farnesyldiphosphate  (cytosol)
   Genes: 272563.8.peg.1264 or 272563.8.peg.1264

8. Undecaprenyl diphosphate synthase, EC 2.5.1.31
   8 Isopentenyldiphosphate + Farnesyldiphosphate → 8 PPi + 8 H+ + Bactoprenyl diphosphate  (cytosol)
   Genes: 272563.8.peg.2248 or 272563.8.peg.2889

9. isopentenyl-diphosphate:NAD+ oxidoreductase, EC 1.17.1.2
   NADH + H+ + 1-Hydroxy-2-methyl-2-butenyl 4-diphosphate → H2O + NAD + Isopentenyldiphosphate  (cytosol)
   Genes: 272563.8.peg.1908

Genes: 272563.8.peg.2243, 272563.8.peg.57, 272563.8.peg.3736, 272563.8.peg.1908, 272563.8.peg.56, 272563.8.peg.1264, 272563.8.peg.2248, 272563.8.peg.2889